Cardiolipin Biosynthesis CL(20:4(5Z,8Z,11Z,14Z)/18:1(11Z)/22:5(7Z,10Z,13Z,16Z,19Z)/20:4(5Z,8Z,11Z,14Z)) (SMP0095121, PW096142)

Organism: Rattus norvegicus
Category: Metabolic

Description:
Cardiolipin (CL) is an important component of the inner mitochondrial membrane where it constitutes about 20% of the total lipid composition. It is essential for the optimal function of numerous enzymes that are involved in mitochondrial energy metabolism (Wikipedia). Cardiolipin biosynthesis occurs mainly in the mitochondria, but there also exists an alternative synthesis route for CDP-diacylglycerol that takes place in the endoplasmic reticulum. This second route may supplement this pathway. All membrane-localized enzymes are coloured dark green in the image. First, dihydroxyacetone phosphate (or glycerone phosphate) from glycolysis is used by the cytosolic enzyme glycerol-3-phosphate dehydrogenase [NAD(+)] to synthesize sn-glycerol 3-phosphate. Second, the mitochondrial outer membrane enzyme glycerol-3-phosphate acyltransferase esterifies an acyl-group to the sn-1 position of sn-glycerol 3-phosphate to form 1-acyl-sn-glycerol 3-phosphate (lysophosphatidic acid or LPA). Third, the enzyme 1-acyl-sn-glycerol-3-phosphate acyltransferase converts LPA into phosphatidic acid (PA or 1,2-diacyl-sn-glycerol 3-phosphate) by esterifying an acyl-group to the sn-2 position of the glycerol backbone. PA is then transferred to the inner mitochondrial membrane to continue cardiolipin synthesis. Fourth, magnesium-dependent phosphatidate cytidylyltransferase catalyzes the conversion of PA into CDP-diacylglycerol. Fifth, CDP-diacylglycerol--glycerol-3-phosphate 3-phosphatidyltransferase synthesizes phosphatidylglycerophosphate (PGP). Sixth, phosphatidylglycerophosphatase and protein-tyrosine phosphatase dephosphorylates PGP to form phosphatidylglycerol (PG). Last, cardiolipin synthase catalyzes the synthesis of cardiolipin by transferring a phosphatidyl group from a second CDP-diacylglycerol to PG. It requires a divalent metal cation cofactor.

Steps:
1. NADH + Dihydroxyacetone phosphate + Hydrogen Ion => NAD + Glycerol 3-phosphate; enzyme: Glycerol-3-phosphate dehydrogenase [NAD(+)], cytoplasmic (Gpd1l)
2. Arachidonyl-CoA + Glycerol 3-phosphate => Coenzyme A + LPA(20:4(5Z,8Z,11Z,14Z)/0:0); enzyme: Glycerol-3-phosphate acyltransferase 2, mitochondrial (Gpat2)
3. LPA(20:4(5Z,8Z,11Z,14Z)/0:0) + cis-Vaccenoyl-CoA => Coenzyme A + PA(20:4(5Z,8Z,11Z,14Z)/18:1(11Z)); enzyme: 1-acylglycerol-3-phosphate O-acyltransferase 1
4. Transport: PA(20:4(5Z,8Z,11Z,14Z)/18:1(11Z)) [Mitochondrial Outer Membrane] => PA(20:4(5Z,8Z,11Z,14Z)/18:1(11Z)) [Mitochondrial Inner Membrane]
5. Cytidine triphosphate + PA(20:4(5Z,8Z,11Z,14Z)/18:1(11Z)) => CDP-DG(20:4(5Z,8Z,11Z,14Z)/18:1(11Z)) + Pyrophosphate; enzyme: Phosphatidate cytidylyltransferase (Cds2); EC 2.7.7.41
6. CDP-DG(20:4(5Z,8Z,11Z,14Z)/18:1(11Z)) + Glycerol 3-phosphate => Cytidine monophosphate + PGP(20:4(5Z,8Z,11Z,14Z)/18:1(11Z)); enzyme: CDP-diacylglycerol--glycerol-3-phosphate 3-phosphatidyltransferase (Pgs1); EC 2.7.8.5
7. Water + PGP(20:4(5Z,8Z,11Z,14Z)/18:1(11Z)) => Phosphate + PG(20:4(5Z,8Z,11Z,14Z)/18:1(11Z)); enzyme: Phosphatidylglycerophosphatase and protein-tyrosine phosphatase 1 (Ptpmt1)
8. CDP-DG(22:5(7Z,10Z,13Z,16Z,19Z)/20:4(5Z,8Z,11Z,14Z)) + PG(20:4(5Z,8Z,11Z,14Z)/18:1(11Z)) => Cytidine monophosphate + CL(20:4(5Z,8Z,11Z,14Z)/18:1(11Z)/22:5(7Z,10Z,13Z,16Z,19Z)/20:4(5Z,8Z,11Z,14Z)); enzyme: Cardiolipin synthase (CMP-forming) (Crls1)

Linked pathways:
Glycolysis via Dihydroxyacetone phosphate

Proteins:
Phosphatidate cytidylyltransferase (Cds2, G3V8W2); Phosphatidylglycerophosphatase and protein-tyrosine phosphatase 1 (Ptpmt1, G3V7B6); CDP-diacylglycerol--glycerol-3-phosphate 3-phosphatidyltransferase (Pgs1, D4A5W8); Cardiolipin synthase (CMP-forming) (Crls1, Q5U2V5); Glycerol-3-phosphate dehydrogenase [NAD(+)] (Gpd1l, D3ZAP9); Glycerol-3-phosphate acyltransferase 2, mitochondrial (Gpat2, D3ZI76); 1-acylglycerol-3-phosphate O-acyltransferase 1

Metabolites:
Arachidonyl-CoA; CDP-DG(20:4(5Z,8Z,11Z,14Z)/18:1(11Z)); CDP-DG(22:5(7Z,10Z,13Z,16Z,19Z)/20:4(5Z,8Z,11Z,14Z)); CL(20:4(5Z,8Z,11Z,14Z)/18:1(11Z)/22:5(7Z,10Z,13Z,16Z,19Z)/20:4(5Z,8Z,11Z,14Z)); Coenzyme A; Cytidine monophosphate; Cytidine triphosphate; Dihydroxyacetone phosphate; Glycerol 3-phosphate; Hydrogen Ion; LPA(20:4(5Z,8Z,11Z,14Z)/0:0); NAD; NADH; PA(20:4(5Z,8Z,11Z,14Z)/18:1(11Z)); PG(20:4(5Z,8Z,11Z,14Z)/18:1(11Z)); PGP(20:4(5Z,8Z,11Z,14Z)/18:1(11Z)); Phosphate; Pyrophosphate; Water; cis-Vaccenoyl-CoA